One subsystem of Legionella pneumophila subsp. pneumophila str. Philadelphia 1 (ModelSEED/ProjectNotebooks), a genome-scale metabolic model of Legionella pneumophila subsp. pneumophila str. Philadelphia 1: 5 reactions and 4 genes.
The model file names no subsystems; reactions are grouped by the subsystem or pathway that their identifiers have in BiGG, VMH, KEGG or MetaCyc, so a group may be only a fragment of its pathway.

reaction | equation | compartment | EC | gene rule | PMID
myo-Inositol 1-phosphate phosphahydrolase | Inositol 1-phosphate + H2O → L-Inositol + Phosphate + H+ | cytosol | 3.1.3.25 | peg_577 | -
myo-Inositol 4-phosphate phosphahydrolase | H2O + Inositol 4-phosphate → L-Inositol + Phosphate + H+ | cytosol | 3.1.3.25 | peg_577 | -
2,4,6/3,5-Pentahydroxycyclohexanone hydro-lyase | 2-Inosose → H2O + DKDI | cytosol | 4.2.1.44 | peg_473 | -
rxn12147 | H2O + DKDI → H+ + 5-Deoxy glucuronic acid | cytosol | 3.7.1.-, 3.7.1.22 | peg_474 | -
rxn12146 | 5-Deoxy glucuronic acid ⇌ DKH | cytosol | 5.3.1.- | peg_475 | -

Genes: peg_475, peg_474, peg_577, peg_473

Subsystem: Inositol phosphate metabolism